Pathway: Glycolysis / Gluconeogenesis - Campylobacter jejuni subsp. doylei 269.97
KEGG pathway cjd00010
Organism: Campylobacter jejuni subsp. doylei 269.97 (Prokaryotes > Bacteria > Campylobacterota > Campylobacter)
Projected from a reference pathway through KEGG orthologs, so not all of it need apply to this organism.
Class: Metabolism > Carbohydrate metabolism

Glycolysis is the process of converting glucose into pyruvate and generating small amounts of ATP (energy) and NADH (reducing power). It is a central pathway that produces important precursor metabolites: six-carbon compounds of glucose-6P and fructose-6P and three-carbon compounds of glycerone-P, glyceraldehyde-3P, glycerate-3P, phosphoenolpyruvate, and pyruvate. Acetyl-CoA, another important precursor metabolite, is produced by oxidative decarboxylation of pyruvate. When the enzyme genes of this pathway are examined in completely sequenced genomes, the reaction steps of three-carbon compounds from glycerone-P to pyruvate form a conserved core module, which is found in almost all organisms and which sometimes contains operon structures in bacterial genomes. Gluconeogenesis is a synthesis pathway of glucose from noncarbohydrate precursors. It is essentially a reversal of glycolysis with minor variations of alternative paths.

[Gluconeogenesis, oxaloacetate => fructose-6P (module M00003, complete in this genome)]
1. Oxaloacetate => Phosphoenolpyruvate. ATP + Oxaloacetate <=> ADP + Phosphoenolpyruvate + CO2 (R00341, EC 4.1.1.49). Catalysed by phosphoenolpyruvate carboxykinase (ATP): pckA (JJD26997_0882).
2. Phosphoenolpyruvate <=> 2-Phospho-D-glycerate. 2-Phospho-D-glycerate <=> Phosphoenolpyruvate + H2O (R00658, EC 4.2.1.11). Catalysed by enolase 1/2/3: eno (JJD26997_2046).
3. 2-Phospho-D-glycerate <=> 3-Phospho-D-glycerate (R01518, EC 5.4.2.12). Catalysed by 2,3-bisphosphoglycerate-independent phosphoglycerate mutase: pgm (JJD26997_1510).
4. 3-Phospho-D-glycerate <=> 3-Phospho-D-glyceroyl phosphate. ATP + 3-Phospho-D-glycerate <=> ADP + 3-Phospho-D-glyceroyl phosphate (R01512, EC 2.7.2.3). Catalysed by phosphoglycerate kinase: pgk (JJD26997_1736).
5. 3-Phospho-D-glyceroyl phosphate <=> D-Glyceraldehyde 3-phosphate. D-Glyceraldehyde 3-phosphate + Orthophosphate + NAD+ <=> 3-Phospho-D-glyceroyl phosphate + NADH + H+ (R01061, EC 1.2.1.12). Catalysed by glyceraldehyde 3-phosphate dehydrogenase (phosphorylating): gapA (JJD26997_1737).
6. D-Glyceraldehyde 3-phosphate <=> Glycerone phosphate (R01015, EC 5.3.1.1). Catalysed by triosephosphate isomerase (TIM): tpiA (JJD26997_1735).
7. Glycerone phosphate + D-Glyceraldehyde 3-phosphate <=> D-Fructose 1,6-bisphosphate. D-Fructose 1,6-bisphosphate <=> Glycerone phosphate + D-Glyceraldehyde 3-phosphate (R01068, EC 4.1.2.13). Catalysed by fructose-bisphosphate aldolase, class II: fbaA (JJD26997_1072).
8. D-Fructose 1,6-bisphosphate => D-Fructose 6-phosphate. D-Fructose 1,6-bisphosphate + H2O <=> D-Fructose 6-phosphate + Orthophosphate (R00762, EC 3.1.3.11). Catalysed by fructose-1,6-bisphosphatase I: fbp (JJD26997_0990).

[Glycolysis (Embden-Meyerhof pathway), glucose => pyruvate (module M00001, partly present)]
1. alpha-D-Glucose => alpha-D-Glucose 6-phosphate. ATP + alpha-D-Glucose <=> ADP + alpha-D-Glucose 6-phosphate (R01786, EC 2.7.1.2). Catalysed by glucokinase: glk (JJD26997_1268).
2. alpha-D-Glucose 6-phosphate <=> D-Fructose 6-phosphate (R13199, EC 5.3.1.9). Catalysed by glucose-6-phosphate isomerase: pgi (JJD26997_1267), pgi (JJD26997_1887).
3. D-Fructose 6-phosphate => D-Fructose 1,6-bisphosphate. Reaction R00756 or R05805. No gene is listed for this step.
4. D-Fructose 1,6-bisphosphate <=> Glycerone phosphate + D-Glyceraldehyde 3-phosphate. Reaction R01068 (fbaA), as in step 7 of module M00003.
5. Glycerone phosphate <=> D-Glyceraldehyde 3-phosphate. Reaction R01015 (tpiA), as in step 6 of module M00003.
6. D-Glyceraldehyde 3-phosphate <=> 3-Phospho-D-glyceroyl phosphate. Reaction R01061 (gapA), as in step 5 of module M00003.
7. 3-Phospho-D-glyceroyl phosphate <=> 3-Phospho-D-glycerate. Reaction R01512 (pgk), as in step 4 of module M00003.
8. 3-Phospho-D-glycerate <=> 2-Phospho-D-glycerate. Reaction R01518 (pgm), as in step 3 of module M00003.
9. 2-Phospho-D-glycerate <=> Phosphoenolpyruvate. Reaction R00658 (eno), as in step 2 of module M00003.
10. Phosphoenolpyruvate => Pyruvate. ATP + Pyruvate <=> ADP + Phosphoenolpyruvate (R00200, EC 2.7.1.40). Catalysed by pyruvate kinase: pyk (JJD26997_1566).

[Further reactions]
* Pyruvate <=> Acetyl-CoA. 2 Reduced ferredoxin + Acetyl-CoA + CO2 + 2 H+ <=> 2 Oxidized ferredoxin + Pyruvate + CoA (R01196, EC 1.2.7.1, 1.2.7.11). Catalysed by 2-oxoglutarate/2-oxoacid ferredoxin oxidoreductase subunit alpha: oorA (JJD26997_1394); 2-oxoglutarate/2-oxoacid ferredoxin oxidoreductase subunit beta: oorB (JJD26997_1393); pyruvate-ferredoxin/flavodoxin oxidoreductase: JJD26997_1823.
* beta-D-Glucose => beta-D-Glucose 6-phosphate. ATP + beta-D-Glucose <=> ADP + beta-D-Glucose 6-phosphate (R01600, EC 2.7.1.2). Catalysed by glucokinase: glk.
* alpha-D-Glucose 6-phosphate <=> beta-D-Glucose 6-phosphate (R02739, EC 5.3.1.9). Catalysed by glucose-6-phosphate isomerase: pgi.
* alpha-D-Glucose 6-phosphate <=> beta-D-Fructose 6-phosphate (R02740, EC 5.3.1.9). Catalysed by glucose-6-phosphate isomerase: pgi.
* Acetate => Acetyl-CoA. ATP + Acetate + CoA <=> AMP + Diphosphate + Acetyl-CoA (R00235, EC 6.2.1.1). Catalysed by acetyl-CoA synthetase: acs (JJD26997_1889).
* (S)-Lactate <=> Pyruvate. (S)-Lactate + NAD+ <=> Pyruvate + NADH + H+ (R00703, EC 1.1.1.27). Catalysed by L-lactate dehydrogenase: JJD26997_0565.
* Ethanol <=> Acetaldehyde. Ethanol + NADP+ <=> Acetaldehyde + NADPH + H+ (R00746, EC 1.1.1.2). Catalysed by alcohol dehydrogenase (NADP+): JJD26997_1905.
* D-Glucose 1-phosphate <=> alpha-D-Glucose 6-phosphate (R00959, EC 5.4.2.2). Catalysed by phosphomannomutase / phosphoglucomutase: algC (JJD26997_1740).

[Compounds on the reference map, across all species]
Pyruvate; Acetyl-CoA; D-Glucose; Acetate; Oxaloacetate; Thiamin diphosphate; Phosphoenolpyruvate; Acetaldehyde; D-Fructose 6-phosphate; D-Glucose 1-phosphate; Glycerone phosphate; D-Glyceraldehyde 3-phosphate; (S)-Lactate; 3-Phospho-D-glycerate; beta-D-Glucose; 3-Phospho-D-glyceroyl phosphate; alpha-D-Glucose; D-Fructose 1,6-bisphosphate; Ethanol; 2-Phospho-D-glycerate; alpha-D-Glucose 6-phosphate; 2,3-Bisphospho-D-glycerate; beta-D-Glucose 6-phosphate; Salicin; 2-(alpha-Hydroxyethyl)thiamine diphosphate; Arbutin; Arbutin 6-phosphate; Salicin 6-phosphate; Enzyme N6-(lipoyl)lysine; Enzyme N6-(dihydrolipoyl)lysine; [Dihydrolipoyllysine-residue acetyltransferase] S-acetyldihydrolipoyllysine

[Modules complete in this genome]
* Glycolysis, core module involving three-carbon compounds (M00002)
* Gluconeogenesis, oxaloacetate => fructose-6P (M00003)
* Pyruvate oxidation, pyruvate => acetyl-CoA (M00307)

[Related pathways]
* Citrate cycle (TCA cycle); Pentose phosphate pathway; Starch and sucrose metabolism; Pyruvate metabolism; Propanoate metabolism; Carbon fixation by Calvin cycle
